One subsystem of AGORA2 Pseudomonas putida B001, a genome-scale metabolic model of Pseudomonas putida B001, version 2.01: 4 reactions and 3 genes.
Reactions are grouped by the subsystem they have in other AGORA2 strains.

1. Propanoate:CoA ligase (AMP-forming) irreversible
   ATP + proton + Propionate → Propinol adenylate + Diphosphate  (cytoplasm)
   Genes: PPB1_RS14575 or PPB1_RS21805

2. Propinol Adenylate:Coa Ligase (AMP-Forming) Ec:6.2.1.17 Ec:6.2.1.1
   Propinol adenylate + Coenzyme A ⇌ AMP + proton + Propanoyl-CoA  (cytoplasm)
   Genes: PPB1_RS21805 or PPB1_RS14575
   MetaNetX MNXR5630

3. Isocitrate:NADP+ Oxidoreductase (Decarboxylating) Ec:1.1.1.42
   Isocitrate + Nicotinamide adenine dinucleotide phosphate ⇌ oxalatosuccinate(3-) + proton + Nicotinamide adenine dinucleotide phosphate - reduced  (cytoplasm)
   Genes: PPB1_RS04240
   KEGG R01899; MetaNetX MNXR105340

4. Oxalosuccinate:NADP+ Oxidoreductase (Decarboxylating) Ec:1.1.1.42
   oxalatosuccinate(3-) + proton → 2-Oxoglutarate + Carbon dioxide  (cytoplasm)
   Genes: PPB1_RS04240
   KEGG R00268; MetaNetX MNXR105305

Subsystem: Unassigned